One subsystem of SRR9222043.asm1 (Gibbons-Lab/2021_microbiome_course_data), a genome-scale metabolic model of an organism or community that the file does not name: 24 reactions and 23 genes.
The model file names no subsystems; reactions are grouped by the subsystem or pathway that their identifiers have in BiGG, VMH, KEGG or MetaCyc, so a group may be only a fragment of its pathway.

- H2O + 2 Phenylacetamide -> Ammonium + Phenylacetic acid in the cytosol. Amidase (EC 3.5.1.11, 3.5.1.4), encoded by k141_128_5 or k141_178_46. KEGG R02540; MetaNetX MNXR95813.
- D-Erythrose 4-phosphate + H2O + Phosphoenolpyruvate -> 2-Dehydro-3-deoxy-D-arabino-heptonate 7-phosphate + Phosphate in the cytosol. 3-deoxy-D-arabino-heptulosonate 7-phosphate synthetase (EC 2.5.1.54), encoded by k141_128_18. Rhea 14717, 14718; KEGG R01826; MetaNetX MNXR97218.
- 2-Dehydro-3-deoxy-D-arabino-heptonate 7-phosphate -> 3-Dehydroquinate + Phosphate in the cytosol. 3-dehydroquinate synthase (EC 4.2.3.4), encoded by k141_128_17. Rhea 21968, 21969; KEGG R03083; MetaNetX MNXR97447.
- 3-Dehydroquinate -> 3-Dehydroshikimate + H2O in the cytosol. 3-dehydroquinate dehydratase, irreversible (EC 4.2.1.10), encoded by k141_128_17 or k141_143_28 or k141_8_1. Rhea 21096, 21097; KEGG R03084; MetaNetX MNXR97449.
- 3-Dehydroshikimate + H+ + NADPH <-> NADP+ + Shikimate in the cytosol. Shikimate dehydrogenase (EC 1.1.1.25, 1.1.1.282), encoded by k141_128_17 or k141_143_27. Rhea 17737, 17738; KEGG R02413; MetaNetX MNXR104378.
- ATP + Shikimate -> ADP + H+ + Shikimate 5-phosphate in the cytosol. Shikimate kinase (EC 2.7.1.71), encoded by k141_117_11 or k141_128_17. Rhea 13121, 13122; KEGG R02412; MetaNetX MNXR104379.
- Phosphoenolpyruvate + Shikimate 5-phosphate <-> 5-O-(1-Carboxyvinyl)-3-phosphoshikimate + Phosphate in the cytosol. 3-phosphoshikimate 1-carboxyvinyltransferase (EC 2.5.1.19), encoded by k141_117_13 or k141_128_17. Rhea 21256, 21257; KEGG R03460; MetaNetX MNXR103226.
- 5-O-(1-Carboxyvinyl)-3-phosphoshikimate -> Chorismate + Phosphate in the cytosol. Chorismate synthase (EC 4.2.3.5), encoded by k141_117_15. Rhea 21020, 21021; KEGG R01714; MetaNetX MNXR96709.
- Chorismate + L-Glutamine -> Anthranilate + L-Glutamate + H+ + Pyruvate in the cytosol. Anthranilate synthase (EC 4.1.3.27), encoded by k141_45_106 or k141_45_107 or k141_45_108. Rhea 21732, 21733; KEGG R00986; MetaNetX MNXR95843.
- Anthranilate + 5-Phospho-alpha-D-ribose 1-diphosphate -> Diphosphate + N-(5-Phospho-D-ribosyl)anthranilate in the cytosol. Anthranilate phosphoribosyltransferase (EC 2.4.2.18), encoded by k141_45_107. Rhea 11768, 11769; KEGG R01073; MetaNetX MNXR95842.
- N-(5-Phospho-D-ribosyl)anthranilate -> 1-(2-Carboxyphenylamino)-1-deoxy-D-ribulose 5-phosphate in the cytosol. Phosphoribosylanthranilate isomerase (irreversible) (EC 5.3.1.24), encoded by k141_45_108 or k141_45_109. Rhea 21540, 21541; KEGG R03509; MetaNetX MNXR103156.
- 1-(2-Carboxyphenylamino)-1-deoxy-D-ribulose 5-phosphate + H+ -> C'-(3-Indolyl)-glycerol 3-phosphate + CO2 + H2O in the cytosol. Indole-3-glycerol-phosphate synthase (EC 4.1.1.48), encoded by k141_45_108. Rhea 23476, 23477; KEGG R03508; MetaNetX MNXR100814.
- C'-(3-Indolyl)-glycerol 3-phosphate + L-Serine -> Glyceraldehyde 3-phosphate + H2O + L-Tryptophan in the cytosol. Tryptophan synthase (indoleglycerol phosphate) (EC 4.2.1.20), encoded by k141_45_110 or k141_45_111 or (k141_45_110 and k141_45_111). Rhea 10532, 10533; KEGG R02722; MetaNetX MNXR104343.
- C'-(3-Indolyl)-glycerol 3-phosphate -> Glyceraldehyde 3-phosphate + Indole in the cytosol. Tryptophan synthase (indoleglycerol phosphate) (EC 4.1.2.8, 4.2.1.20), encoded by k141_45_110 or k141_45_111 or (k141_45_110 and k141_45_111). Rhea 14081, 14082; KEGG R02340; MetaNetX MNXR99889.
- Indole + L-Serine -> H2O + L-Tryptophan in the cytosol. Tryptophan synthase (indole) (EC 4.2.1.122, 4.2.1.20), encoded by k141_45_110 or (k141_45_110 and k141_45_111). Rhea 26434, 26435; KEGG R00674; MetaNetX MNXR104946.
- 2-Oxoglutarate + L-Phenylalanine <-> L-Glutamate + Phenylpyruvate in the cytosol. Phenylalanine transaminase (EC 2.6.1.1, 2.6.1.5, 2.6.1.57, 2.6.1.9), encoded by k141_166_17 or k141_166_43 or k141_175_16 or k141_175_21 or k141_25_25. Rhea 25152, 25153; KEGG R00694; MetaNetX MNXR126234.
- 2-Oxoglutarate + L-Tyrosine <-> 3-(4-Hydroxyphenyl)pyruvate + L-Glutamate in the cytosol. Tyrosine transaminase (EC 2.6.1.1, 2.6.1.5, 2.6.1.57, 2.6.1.9), encoded by k141_166_17 or k141_166_43 or k141_175_16 or k141_175_21 or k141_25_25. Rhea 15093, 15094; KEGG R00734; MetaNetX MNXR105000.
- 3-(4-Hydroxyphenyl)pyruvate + L-Glutamate -> 2-Oxoglutarate + L-Tyrosine in the cytosol. Tyrosine transaminase  irreversible (EC 2.6.1.1, 2.6.1.5, 2.6.1.57, 2.6.1.9), encoded by k141_166_17. Rhea 15093, 15094; KEGG R00734; MetaNetX MNXR105000.
- Chorismate -> Prephenate in the cytosol. Chorismate mutase (EC 5.4.99.5), encoded by k141_117_16 or k141_128_18. Rhea 13897, 13898; KEGG R01715; MetaNetX MNXR96708.
- NAD+ + Prephenate -> 3-(4-Hydroxyphenyl)pyruvate + CO2 + NADH in the cytosol. Prephenate dehydrogenase (EC 1.3.1.12), encoded by k141_117_12 or k141_117_13. Rhea 13869, 13870; KEGG R01728; MetaNetX MNXR103121.
- NADP+ + Prephenate -> 3-(4-Hydroxyphenyl)pyruvate + CO2 + NADPH in the cytosol. Prephenate dehydrogenase  NADP (EC 1.3.1.13), encoded by k141_117_12. Rhea 21640, 21641; KEGG R01730; MetaNetX MNXR103122.
- H+ + Prephenate -> CO2 + H2O + Phenylpyruvate in the cytosol. Prephenate dehydratase (EC 4.2.1.51, 4.2.1.91), encoded by k141_117_16. Rhea 21648, 21649; KEGG R01373; MetaNetX MNXR126086.
- NAD+ + Quinate -> 3-Dehydroquinate + H+ + NADH in the cytosol. Quinate dehydrogenase (EC 1.1.1.24, 1.1.1.282), encoded by k141_143_27. Rhea 22364, 22365; KEGG R01872; MetaNetX MNXR103398.
- NADP+ + Quinate -> 3-Dehydroquinate + H+ + NADPH in the cytosol. Quinate dehydrogenase (NADP), encoded by k141_143_27.

Subsystem: Tyrosine, Tryptophan, and Phenylalanine Metabolism